HS (PaulineGHG/aucomana): L-ornithine biosynthesis I
Organism: an organism or community that the file does not name
5 reactions and 6 genes.

- N-acetyl-L-ornithine + H2O → L-ornithine + acetate in the cytosol. acetylornithine deacetylase, encoded by CP000802_1_4190.
- 2-oxoglutarate + N-acetyl-L-ornithine ⇌ N-acetyl-L-glutamate 5-semialdehyde + L-glutamate in the cytosol. acetylornithine/succinyldiaminopimelate aminotransferase, encoded by (CP000802_1_1823) or (CP000802_1_3558).
- N-acetyl-L-glutamate 5-semialdehyde + NADP+ + phosphate ⇌ H+ + N-acetylglutamyl-phosphate + NADPH in the cytosol. N-acetyl-gamma-glutamyl-phosphate reductase, encoded by CP000802_1_4191.
- N-acetyl-L-glutamate + ATP ⇌ N-acetylglutamyl-phosphate + ADP in the cytosol. acetylglutamate kinase, encoded by CP000802_1_4192.
- acetyl-CoA + L-glutamate ⇌ H+ + N-acetyl-L-glutamate + CoA in the cytosol. amino-acid N-acetyltransferase, encoded by CP000802_1_2957.

Genes: CP000802_1_4192, CP000802_1_4190, CP000802_1_1823, CP000802_1_3558, CP000802_1_4191, CP000802_1_2957